beta-Alanine Metabolism (SMP0432724)

Organism: Helicobacter winghamensis ATCC BAA-430
Category: Metabolite Pathway / Metabolic
Propagated by homology from SMP0000915

Description
Beta-Alanine metabolism starts as a product of aspartate metabolism. Aspartate is decarboxylated by aspartate 1-decarboxylase, releasing carbon dioxide and beta-alanine. Beta-Alanine is then metabolized through a pantothenate synthease resulting in pantothenic acid. Pantothenic acid then undergoes phosphorylation through an ATP-driven pantothenate kinase, resulting in D-4-phosphopantothenate. Pantothenate, vitamin B5, is a precursor for synthesis of 4'-phosphopantetheine moiety of coenzyme A and acyl carrier protein. Plants and microorganisms can synthesize pantothenate de novo, but animals must obtain it from diet. Enzymes of beta-alanine metabolism are targets for anti-microbial drugs.